AGORA2 Streptococcus agalactiae LMG 14609: Glycolysis/gluconeogenesis
Organism: Streptococcus agalactiae LMG 14609
32 reactions and 57 genes.

1. 6-phospho-beta-glucosidase (6PHBG), EC 3.2.1.86
   H2O + Salicin 6-phosphate -> 2-(Hydroxymethyl)phenol + D-Glucose 6-phosphate  (cytosol)
   Genes: WP_000989483.1 or SAG0135_RS20570 or SAG0135_RS16710 or WP_000215675.1
   MetaNetX MNXR68225

2. alpha-D-Glucose 6-phosphate ketol-isomerase (G6PI), EC 5.3.1.9
   D-Glucose 6-phosphate <-> beta-D-glucose 6-phosphate  (cytosol)
   Genes: QOR44_RS02235 [WP_000148892.1] or SAG0135_RS15855
   MetaNetX MNXR69084

3. beta-D-Glucose 6-phosphate ketol-isomerase (G6PI3), EC 5.3.1.9
   beta-D-glucose 6-phosphate <-> D-Fructose 6-phosphate  (cytosol)
   Genes: QOR44_RS02235 [WP_000148892.1] or SAG0135_RS15855
   MetaNetX MNXR82946

4. Phosphofructokinase (PFK), EC 2.7.1.11
   ATP + D-Fructose 6-phosphate -> ADP + D-Fructose 1,6-bisphosphate + H+  (cytosol)
   Genes: SAG0135_RS23365 or SAG0135_RS15540
   MetaNetX MNXR102507

5. Fructose-Bisphosphate Aldolase (FBA), EC 4.1.2.13
   D-Fructose 1,6-bisphosphate <-> Dihydroxyacetone phosphate + Glyceraldehyde 3-phosphate  (cytosol)
   Genes: SAG0135_RS21620
   Rhea 14732; KEGG R01068; MetaNetX MNXR99459

6. Triose-Phosphate Isomerase (TPI), EC 5.3.1.1
   Dihydroxyacetone phosphate <-> Glyceraldehyde 3-phosphate  (cytosol)
   Genes: SAG0135_RS16850
   KEGG R01015; MetaNetX MNXR104918

7. glyceraldehyde-3-phosphate dehydrogenase (NADP+) irreversible (D_GLY3PRi)
   Glyceraldehyde 3-phosphate + H2O + NADP+ -> 3-Phospho-D-glycerate + 2 H+ + NADPH  (cytosol)
   Genes: SAG0135_RS16555

8. Phosphoglycerate Kinase (PGK), EC 2.7.2.3
   3-Phospho-D-glycerate + ATP <-> 3-Phospho-D-glyceroyl phosphate + ADP  (cytosol)
   Genes: SAG0135_RS17530 or SAG0135_RS12820 or WP_001096752.1_B or WP_001096752.1_A
   Rhea 14804; KEGG R01512; MetaNetX MNXR102538

9. Glyceraldehyde-3-Phosphate Dehydrogenase (GAPD), EC 1.2.1.12, 1.2.1.59
   Glyceraldehyde 3-phosphate + NAD+ + phosphate <-> 3-Phospho-D-glyceroyl phosphate + H+ + NADH  (cytosol)
   Genes: SAG0135_RS17520 or SAG0135_RS12810
   Rhea 10303; KEGG R01061; MetaNetX MNXR100040

10. Phosphoglycerate Mutase (PGM), EC 5.4.2.1, 5.4.2.11, 5.4.2.12
   D-Glycerate 2-phosphate <-> 3-Phospho-D-glycerate  (cytosol)
   Genes: WP_000675284.1 or SAG0135_RS16845 or WP_000049272.1
   Rhea 15904; KEGG R01518; MetaNetX MNXR102547

11. Fructose-Bisphosphatase (FBP), EC 3.1.3.11
   D-Fructose 1,6-bisphosphate + H2O -> D-Fructose 6-phosphate + phosphate  (cytosol)
   Genes: SAG0135_RS22190
   MetaNetX MNXR99465

12. Glucose-6-Phosphate Isomerase (PGI), EC 5.3.1.9
   D-Glucose 6-phosphate <-> D-Fructose 6-phosphate  (cytosol)
   Genes: QOR44_RS02235 [WP_000148892.1] or SAG0135_RS15855
   MetaNetX MNXR102535

13. Phosphoglucomutase (PGMT), EC 5.4.2.2, 5.4.2.5, 5.4.2.8
   D-Glucose 1-phosphate <-> D-Glucose 6-phosphate  (cytosol)
   Genes: WP_001106848.1 or QOR44_RS05340 [WP_000222547.1] or SAG0135_RS20395
   KEGG R08639; MetaNetX MNXR102548

14. Salicin 6 phosphate glucohydrolase (6PHBG2), EC 3.2.1.86
   H2O + Salicin 6-phosphate -> 2-(Hydroxymethyl)phenol + beta-D-glucose 6-phosphate  (cytosol)
   Genes: (WP_000215675.1 or SAG0135_RS20570 or WP_000989483.1 or SAG0135_RS16710) or (SAG0135_RS16710 or WP_000989483.1 or SAG0135_RS20570 or WP_000215675.1)
   MetaNetX MNXR54928

15. Arbutin 6-phosphate glucohydrolase (AB6PGH), EC 3.2.1.86
   Arbutin 6-phosphate + H2O -> D-Glucose 6-phosphate + Hydroquinone  (cytosol)
   Genes: WP_000215675.1 or WP_000989483.1 or SAG0135_RS20570 or SAG0135_RS16710
   MetaNetX MNXR80352

16. Arbutin 6-phosphate glucohydrolase (AB6PGH2), EC 3.2.1.86
   Arbutin 6-phosphate + H2O -> beta-D-glucose 6-phosphate + Hydroquinone  (cytosol)
   Genes: (WP_000215675.1 or WP_000989483.1 or SAG0135_RS20570 or SAG0135_RS16710) or (WP_000215675.1 or SAG0135_RS16710 or WP_000989483.1 or SAG0135_RS20570)
   MetaNetX MNXR79708

17. Acetyl Coenzyme A Synthetase (ACS), EC 6.2.1.1
   Acetate + ATP + CoA -> Acetyl-CoA + AMP + Diphosphate  (cytosol)
   Rhea 23179; KEGG R00235; MetaNetX MNXR95413

18. pyruvate dehydrogenase (dihydrolipoamide) reversible (PDHbr), EC 2.3.1.12
   S-Acetyldihydrolipoamide + CoA <-> Acetyl-CoA + dihydrolipoamide  (cytosol)
   Genes: SAG0135_RS16280
   MetaNetX MNXR55828

19. pyruvate dehydrogenase (dihydrolipoamide dehydrogenase) (PDHc), EC 1.8.1.4
   dihydrolipoamide + NAD+ -> H+ + lipoamide + NADH  (cytosol)
   Genes: SAG0135_RS21690
   MetaNetX MNXR55548

20. alcohol dehydrogenase (ethanol) (ALCD2x), EC 1.1.1.1, 1.1.1.71
   Ethanol + NAD+ <-> Acetaldehyde + H+ + NADH  (cytosol)
   Genes: (WP_001200715.1 or SAG0135_RS14100) or (WP_001200715.1 or SAG0135_RS14100)
   Rhea 25293; KEGG R00754; MetaNetX MNXR95725

21. 6-phospho-beta-glucosidase (BGLA1), EC 3.2.1.86
   6-Phospho-beta-D-glucosyl-(1,4)-D-glucose + H2O -> D-Glucose 6-phosphate + D-glucose  (cytosol)
   Genes: (SAG0135_RS16710 or SAG0135_RS20570 or WP_000989483.1 or WP_000215675.1) or (WP_000215675.1 or SAG0135_RS20570 or WP_000989483.1 or SAG0135_RS16710)
   MetaNetX MNXR93692

22. aldose 1-epimerase (glucose), reversible (GALM1r), EC 5.1.3.3
   beta D-glucose <-> D-glucose  (cytosol)
   Genes: SAG0135_RS13605 or QOR44_RS02455 [WP_000119699.1]
   MetaNetX MNXR93728

23. Hexokinase (D-Glucose:ATP) (HEX1), EC 2.7.1.1, 2.7.1.2
   ATP + D-glucose -> ADP + D-Glucose 6-phosphate + H+  (cytosol)
   Genes: SAG0135_RS22410 or QOR44_RS02610 [WP_000038547.1]
   Rhea 17828; KEGG R00299; MetaNetX MNXR100612

24. Enolase (ENO), EC 4.2.1.11
   D-Glycerate 2-phosphate <-> H2O + Phosphoenolpyruvate  (cytosol)
   Genes: SAG0135_RS19995 or eno [WP_000022832.1]
   Rhea 10167; KEGG R00658; MetaNetX MNXR97932

25. Pyruvate Kinase (PYK), EC 2.7.1.40
   ADP + H+ + Phosphoenolpyruvate -> ATP + Pyruvate  (cytosol)
   Genes: SAG0135_RS23370 or WP_001042784.1
   Rhea 18160; KEGG R00200; MetaNetX MNXR103371

26. L-Lactate Dehydrogenase (LDH_L), EC 1.1.1.27
   L-lactate + NAD+ <-> H+ + NADH + Pyruvate  (cytosol)
   Genes: (WP_000197053.1 or WP_000507966.1 or SAG0135_RS21615 or SAG0135_RS23450) or (WP_000197053.1 or WP_000507966.1 or SAG0135_RS21615 or SAG0135_RS23450)
   Rhea 23447; KEGG R00703; MetaNetX MNXR101040

27. Pyruvate,phosphate dikinase. (PPDK), EC 2.7.9.1
   ATP + phosphate + Pyruvate -> AMP + H+ + Phosphoenolpyruvate + Diphosphate  (cytosol)
   Genes: SAG0135_RS19445 or WP_000448274.1
   MetaNetX MNXR4389

28. fructose-1-phosphate kinase (FRUK), EC 2.7.1.56
   ATP + D-Fructose 1-phosphate -> ADP + D-Fructose 1,6-bisphosphate + H+  (cytosol)
   Genes: (WP_000118168.1 or WP_000640758.1 or SAG0135_RS13150 or SAG0135_RS13920) and (SAG0135_RS15790 or SAG0135_RS21195 or WP_000604309.1 or WP_000604234.1 or WP_000604240.1 or SAG0135_RS13500 or SAG0135_RS13920)
   MetaNetX MNXR2301

29. glucose-1-phosphate adenylyltransferase (GLGC), EC 2.7.7.27
   ATP + D-Glucose 1-phosphate + H+ -> ADP alpha-D-glucoside(2-) + Diphosphate  (cytosol)
   Genes: (SAG0135_RS16410 or QOR44_RS04090 [WP_000787289.1]) and SAG0135_RS16405
   MetaNetX MNXR33815

30. ATPD-glucose 6-phosphotransferase (HEXb), EC 2.7.1.1
   ATP + beta D-glucose -> ADP + beta-D-glucose 6-phosphate + H+  (cytosol)
   Genes: SAG0135_RS22410 or QOR44_RS02610 [WP_000038547.1]
   MetaNetX MNXR5673

31. Phosphoenolpyruvate Carboxykinase (GTP) (PEPCK), EC 4.1.1.32
   GTP + Oxaloacetate -> CO2 + GDP + Phosphoenolpyruvate  (cytosol)
   Genes: WP_000595815.1 or SAG0135_RS20385
   MetaNetX MNXR69652

32. Phosphofructokinase (PFK_2), EC 2.7.1.11
   ATP + D-Tagatose 6-phosphate -> ADP + H+ + D-Tagatose 1,6-biphosphate  (cytosol)
   Genes: ((SAG0135_RS13500 or WP_000604240.1 or SAG0135_RS13920 or WP_000604309.1 or WP_000604234.1 or SAG0135_RS15790 or SAG0135_RS21195) and (WP_000118168.1 or WP_000640758.1 or SAG0135_RS13150 or SAG0135_RS13920)) or SAG0135_RS23365 or SAG0135_RS15540
   MetaNetX MNXR4173